Folate biosynthesis in an organism or community that the file does not name
Subsystem of SRR9274899.asm1 (Gibbons-Lab/2021_microbiome_course_data), a genome-scale metabolic model of an organism or community that the file does not name. It holds 6 reactions and 5 genes.
The model file names no subsystems; reactions are grouped by the subsystem or pathway that their identifiers have in BiGG, VMH, KEGG or MetaCyc, so a group may be only a fragment of its pathway.

1. DACL
   4-aminobenzoate-glutamate + H2O + H+ <-> 4-Aminobenzoate + D-Glutamate  (cytosol)
   Genes: k141_96_121

2. Dihydropteroate synthase
   2 Amino 4 hydroxy 6 hydroxymethyl 7 8 dihydropteridine + 4-Aminobenzoate -> Dihydropteroate + H2O  (cytosol)
   Genes: k141_32_128
   MetaNetX MNXR142732

3. Dihydrofolate:NAD+ oxidoreductase, EC 1.5.1.3
   Folate + H+ + NADH -> 7,8-Dihydrofolate + NAD+  (cytosol)
   Genes: k141_96_97
   KEGG R02235; MetaNetX MNXR97399

4. Dihydroneopterin aldolase
   Dihydroneopterin -> 2 Amino 4 hydroxy 6 hydroxymethyl 7 8 dihydropteridine + Glycolaldehyde  (cytosol)
   Genes: k141_69_157 or k141_96_21
   MetaNetX MNXR138235

5. 5,6,7,8-Tetrahydrofolate:NAD+ oxidoreductase, EC 1.5.1.3
   Folate + 2 H+ + 2 NADH -> 2 NAD+ + 5,6,7,8-Tetrahydrofolate  (cytosol)
   Genes: k141_96_97
   KEGG R00937; MetaNetX MNXR104809

6. 5,6,7,8-Tetrahydrofolate:NADP+ oxidoreductase, EC 1.5.1.3
   Folate + 2 H+ + 2 NADPH -> 2 NADP+ + 5,6,7,8-Tetrahydrofolate  (cytosol)
   Genes: k141_96_97
   KEGG R00940; MetaNetX MNXR104810

Genes: k141_96_121, k141_96_97, k141_69_157, k141_96_21, k141_32_128